One subsystem of kegg_model (ArnaudBelcour/kegg2bipartitegraph), a genome-scale metabolic model of an organism or community that the file does not name: 7 reactions and 6 genes.

1. dihydromonacolin L-[acyl-carrier protein] hydrolase
   Dihydromonacolin L-[acyl-carrier protein] + H2O -> Acyl-carrier protein + Dihydromonacolin L acid  (cytosol)
   Genes: K20985

2. acyl-CoA:malonyl-CoA C-acyltransferase (dihydromonacolin L-[acp]-forming)
   9 Malonyl-CoA + NADPH + S-Adenosyl-L-methionine + Acyl-carrier protein -> Dihydromonacolin L-[acyl-carrier protein] + 9 CoA + 9 CO2 + NADP+ + S-Adenosyl-L-homocysteine + 6 H2O  (cytosol)
   Genes: K20981 or K20982

3. malonyl-CoA:malonyl-CoA C-acyltransferase (decarboxylating, methylating, 2-methylbutanoate-forming)
   2 Malonyl-CoA + Acyl-carrier protein + 2 NADPH + 2 H+ + S-Adenosyl-L-methionine -> (S)-2-Methylbutanoyl-[acp] + 2 CoA + 2 CO2 + 2 NADP+ + S-Adenosyl-L-homocysteine + H2O  (cytosol)
   Genes: K20984

4. monacolin-J-acid:(S)-2-methylbutanoyl-[acp] (S)-2-methylbutanoyltransferase
   Monacolin J acid + (S)-2-Methylbutanoyl-[acp] -> Lovastatin acid + Acyl-carrier protein  (cytosol)
   Genes: K20983

5. dihydromonacolin L acid,[reduced NADPH---hemoprotein reductase]:oxygen oxidoreductase (3-hydroxylating)
   Dihydromonacolin L acid + Oxygen + [Reduced NADPH---hemoprotein reductase] -> 3alpha-Hydroxy-3,5-dihydromonacolin L acid + [Oxidized NADPH---hemoprotein reductase] + H2O  (cytosol)
   Genes: K20980

6. 3alpha-hydroxy-3,5-dihydromonacolin L acid hydro-lyase
   3alpha-Hydroxy-3,5-dihydromonacolin L acid -> Monacolin L acid + H2O  (cytosol)
   Genes: K20980

7. monacolin L acid,[reduced NADPH---hemoprotein reductase]:oxygen oxidoreductase (8-hydroxylating)
   Monacolin L acid + Oxygen + [Reduced NADPH---hemoprotein reductase] -> Monacolin J acid + [Oxidized NADPH---hemoprotein reductase] + H2O  (cytosol)
   Genes: K20980

Genes: K20985, K20981, K20982, K20983, K20980, K20984

Subsystem: Lovastatin biosynthesis, malonyl-CoA => lovastatin acid